Pathway: Biosynthesis of amino acids - Microchaete diplosiphon
KEGG pathway mdp01230
Organism: Microchaete diplosiphon (Prokaryotes > Bacteria > Cyanobacteriota > Microchaete)
The steps and any description are KEGG's general ones. This genome's genes are matched to them by orthology.
Only part of this genome's gene assignments is listed here.
Class: Pathway map

[Lysine biosynthesis, DAP aminotransferase pathway, aspartate => lysine (module M00527, complete in this genome)]
(1) L-Aspartate => 4-Phospho-L-aspartate. ATP + L-Aspartate <=> ADP + 4-Phospho-L-aspartate (R00480, EC 2.7.2.4). Catalysed by aspartate kinase: NIES3275_68200.
(2) 4-Phospho-L-aspartate => L-Aspartate 4-semialdehyde. L-Aspartate 4-semialdehyde + Orthophosphate + NADP+ <=> 4-Phospho-L-aspartate + NADPH + H+ (R02291, EC 1.2.1.11). Catalysed by aspartate-semialdehyde dehydrogenase: NIES3275_29440.
(3) L-Aspartate 4-semialdehyde => (2S,4S)-4-Hydroxy-2,3,4,5-tetrahydrodipicolinate. L-Aspartate 4-semialdehyde + Pyruvate <=> (2S,4S)-4-Hydroxy-2,3,4,5-tetrahydrodipicolinate + H2O (R10147, EC 4.3.3.7). Catalysed by 4-hydroxy-tetrahydrodipicolinate synthase: dapA (NIES3275_29450).
(4) (2S,4S)-4-Hydroxy-2,3,4,5-tetrahydrodipicolinate => 2,3,4,5-Tetrahydrodipicolinate. 2,3,4,5-Tetrahydrodipicolinate + NAD+ + H2O <=> (2S,4S)-4-Hydroxy-2,3,4,5-tetrahydrodipicolinate + NADH + H+ (R04198, EC 1.17.1.8). Catalysed by 4-hydroxy-tetrahydrodipicolinate reductase: NIES3275_42960. Alternatively: 2,3,4,5-Tetrahydrodipicolinate + NADP+ + H2O <=> (2S,4S)-4-Hydroxy-2,3,4,5-tetrahydrodipicolinate + NADPH + H+ (R04199, EC 1.17.1.8). Catalysed by 4-hydroxy-tetrahydrodipicolinate reductase: NIES3275_42960.
(5) 2,3,4,5-Tetrahydrodipicolinate => LL-2,6-Diaminoheptanedioate. LL-2,6-Diaminoheptanedioate + 2-Oxoglutarate <=> 2,3,4,5-Tetrahydrodipicolinate + L-Glutamate + H2O (R07613, EC 2.6.1.83). Catalysed by LL-diaminopimelate aminotransferase: NIES3275_06500, NIES3275_38240, NIES3275_54400.
(6) LL-2,6-Diaminoheptanedioate <=> meso-2,6-Diaminoheptanedioate (R02735, EC 5.1.1.7). Catalysed by diaminopimelate epimerase: dapF (NIES3275_65960).
(7) meso-2,6-Diaminoheptanedioate => L-Lysine. meso-2,6-Diaminoheptanedioate <=> L-Lysine + CO2 (R00451, EC 4.1.1.20). Catalysed by diaminopimelate decarboxylase: NIES3275_00730.

[Glycolysis, core module involving three-carbon compounds (module M00002, complete in this genome)]
(1) Glycerone phosphate <=> D-Glyceraldehyde 3-phosphate. D-Glyceraldehyde 3-phosphate <=> Glycerone phosphate (R01015, EC 5.3.1.1). Catalysed by triosephosphate isomerase (TIM): NIES3275_54720.
(2) D-Glyceraldehyde 3-phosphate <=> 3-Phospho-D-glyceroyl phosphate. D-Glyceraldehyde 3-phosphate + Orthophosphate + NAD+ <=> 3-Phospho-D-glyceroyl phosphate + NADH + H+ (R01061, EC 1.2.1.12, 1.2.1.59). Catalysed by glyceraldehyde 3-phosphate dehydrogenase (phosphorylating): NIES3275_45170; glyceraldehyde-3-phosphate dehydrogenase (NAD(P)+) (phosphorylating): NIES3275_27100. Alternatively: D-Glyceraldehyde 3-phosphate + Orthophosphate + NADP+ <=> 3-Phospho-D-glyceroyl phosphate + NADPH + H+ (R01063, EC 1.2.1.59). Catalysed by glyceraldehyde-3-phosphate dehydrogenase (NAD(P)+) (phosphorylating): NIES3275_27100.
(3) 3-Phospho-D-glyceroyl phosphate <=> 3-Phospho-D-glycerate. ATP + 3-Phospho-D-glycerate <=> ADP + 3-Phospho-D-glyceroyl phosphate (R01512, EC 2.7.2.3). Catalysed by phosphoglycerate kinase: NIES3275_35470.
(4) 3-Phospho-D-glycerate <=> 2-Phospho-D-glycerate. 2-Phospho-D-glycerate <=> 3-Phospho-D-glycerate (R01518, EC 5.4.2.12). Catalysed by 2,3-bisphosphoglycerate-independent phosphoglycerate mutase: NIES3275_03980.
(5) 2-Phospho-D-glycerate <=> Phosphoenolpyruvate. 2-Phospho-D-glycerate <=> Phosphoenolpyruvate + H2O (R00658, EC 4.2.1.11). Catalysed by enolase 1/2/3: NIES3275_50670.
(6) Phosphoenolpyruvate => Pyruvate. ATP + Pyruvate <=> ADP + Phosphoenolpyruvate (R00200, EC 2.7.1.40). Catalysed by pyruvate kinase: pykF4 (NIES3275_00560), NIES3275_45160, NIES3275_59170.

[Tryptophan biosynthesis, chorismate => tryptophan (module M00023, complete in this genome)]
(1) Chorismate => Anthranilate. Chorismate + Ammonia <=> Anthranilate + Pyruvate + H2O (R00985, EC 4.1.3.27). Catalysed by anthranilate synthase component I: NIES3275_45080; anthranilate synthase component II: NIES3275_25430. Alternatively: Chorismate + L-Glutamine <=> Anthranilate + Pyruvate + L-Glutamate (R00986, EC 4.1.3.27). Catalysed by anthranilate synthase component I: NIES3275_45080; anthranilate synthase component II: NIES3275_25430.
(2) Anthranilate => N-(5-Phospho-D-ribosyl)anthranilate. N-(5-Phospho-D-ribosyl)anthranilate + Diphosphate <=> Anthranilate + 5-Phospho-alpha-D-ribose 1-diphosphate (R01073, EC 2.4.2.18). Catalysed by anthranilate phosphoribosyltransferase: trpD (NIES3275_74320).
(3) N-(5-Phospho-D-ribosyl)anthranilate <=> 1-(2-Carboxyphenylamino)-1-deoxy-D-ribulose 5-phosphate (R03509, EC 5.3.1.24). Catalysed by phosphoribosylanthranilate isomerase: NIES3275_62210.
(4) 1-(2-Carboxyphenylamino)-1-deoxy-D-ribulose 5-phosphate => Indoleglycerol phosphate. 1-(2-Carboxyphenylamino)-1-deoxy-D-ribulose 5-phosphate <=> Indoleglycerol phosphate + CO2 + H2O (R03508, EC 4.1.1.48). Catalysed by indole-3-glycerol phosphate synthase: trpC (NIES3275_41260).
(5) Indoleglycerol phosphate => L-Tryptophan. L-Serine + Indoleglycerol phosphate <=> L-Tryptophan + D-Glyceraldehyde 3-phosphate + H2O (R02722, EC 4.2.1.20). Catalysed by tryptophan synthase alpha chain: NIES3275_61760; tryptophan synthase beta chain: trpB (NIES3275_51590).

[Threonine biosynthesis, aspartate => homoserine => threonine (module M00018, complete in this genome)]
(1) L-Aspartate => 4-Phospho-L-aspartate. Reaction R00480 (NIES3275_68200), as in step 1 of module M00527.
(2) 4-Phospho-L-aspartate => L-Aspartate 4-semialdehyde. Reaction R02291 (NIES3275_29440), as in step 2 of module M00527.
(3) L-Aspartate 4-semialdehyde => L-Homoserine. L-Homoserine + NAD+ <=> L-Aspartate 4-semialdehyde + NADH + H+ (R01773, EC 1.1.1.3). Catalysed by homoserine dehydrogenase: NIES3275_49520. Alternatively: L-Homoserine + NADP+ <=> L-Aspartate 4-semialdehyde + NADPH + H+ (R01775, EC 1.1.1.3). Catalysed by homoserine dehydrogenase: NIES3275_49520.
(4) L-Homoserine => O-Phospho-L-homoserine. ATP + L-Homoserine <=> ADP + O-Phospho-L-homoserine (R01771, EC 2.7.1.39). Catalysed by homoserine kinase: NIES3275_14150.
(5) O-Phospho-L-homoserine => L-Threonine. O-Phospho-L-homoserine + H2O <=> L-Threonine + Orthophosphate (R01466, EC 4.2.3.1). Catalysed by threonine synthase: NIES3275_40080, NIES3275_65920.

[Ornithine biosynthesis, glutamate => ornithine (module M00028, complete in this genome)]
(1) L-Glutamate => N-Acetyl-L-glutamate. Acetyl-CoA + L-Glutamate <=> CoA + N-Acetyl-L-glutamate (R00259, EC 2.3.1.1). Catalysed by amino-acid N-acetyltransferase: NIES3275_26430; glutamate N-acetyltransferase / amino-acid N-acetyltransferase: argJ (NIES3275_19360), NIES3275_29850.
(2) N-Acetyl-L-glutamate => N-Acetyl-L-glutamate 5-phosphate. ATP + N-Acetyl-L-glutamate <=> ADP + N-Acetyl-L-glutamate 5-phosphate (R02649, EC 2.7.2.8). Catalysed by acetylglutamate kinase: argB (NIES3275_63810).
(3) N-Acetyl-L-glutamate 5-phosphate => N-Acetyl-L-glutamate 5-semialdehyde. N-Acetyl-L-glutamate 5-semialdehyde + Orthophosphate + NADP+ <=> N-Acetyl-L-glutamate 5-phosphate + NADPH + H+ (R03443, EC 1.2.1.38). Catalysed by N-acetyl-gamma-glutamyl-phosphate reductase: NIES3275_50660.
(4) N-Acetyl-L-glutamate 5-semialdehyde => N-Acetylornithine. N-Acetylornithine + 2-Oxoglutarate <=> N-Acetyl-L-glutamate 5-semialdehyde + L-Glutamate (R02283, EC 2.6.1.11). Catalysed by acetylornithine/N-succinyldiaminopimelate aminotransferase: NIES3275_50990.
(5) N-Acetylornithine => L-Ornithine. N-Acetylornithine + L-Glutamate <=> L-Ornithine + N-Acetyl-L-glutamate (R02282, EC 2.3.1.35). Catalysed by glutamate N-acetyltransferase / amino-acid N-acetyltransferase: argJ, NIES3275_29850.

[Pentose phosphate pathway, non-oxidative phase, fructose-6P => ribose-5P (module M00007, complete in this genome)]
(1) D-Fructose 6-phosphate + D-Glyceraldehyde 3-phosphate <=> D-Erythrose 4-phosphate + D-Xylulose 5-phosphate (R01067, EC 2.2.1.1). Catalysed by transketolase: NIES3275_08020.
(2) D-Erythrose 4-phosphate + D-Fructose 6-phosphate <=> Sedoheptulose 7-phosphate + D-Glyceraldehyde 3-phosphate. Sedoheptulose 7-phosphate + D-Glyceraldehyde 3-phosphate <=> D-Erythrose 4-phosphate + D-Fructose 6-phosphate (R08575, EC 2.2.1.2). Catalysed by transaldolase: NIES3275_43210, NIES3275_45140, NIES3275_74910.
(3) Sedoheptulose 7-phosphate + D-Glyceraldehyde 3-phosphate <=> D-Ribose 5-phosphate + D-Xylulose 5-phosphate (R01641, EC 2.2.1.1). Catalysed by transketolase: NIES3275_08020.
(4) D-Xylulose 5-phosphate <=> D-Ribulose 5-phosphate. D-Ribulose 5-phosphate <=> D-Xylulose 5-phosphate (R01529, EC 5.1.3.1). Catalysed by ribulose-phosphate 3-epimerase: NIES3275_28840.
(5) D-Ribulose 5-phosphate <=> D-Ribose 5-phosphate. D-Ribose 5-phosphate <=> D-Ribulose 5-phosphate (R01056, EC 5.3.1.6). Catalysed by ribose 5-phosphate isomerase A: NIES3275_41580.

[Citrate cycle, first carbon oxidation, oxaloacetate => 2-oxoglutarate (module M00010, complete in this genome)]
(1) Oxaloacetate + Acetyl-CoA => Citrate. Citrate + CoA <=> Acetyl-CoA + H2O + Oxaloacetate (R00351, EC 2.3.3.5). Catalysed by 2-methylcitrate synthase: gltA (NIES3275_30730).
(2) Citrate => Isocitrate. Citrate <=> cis-Aconitate + H2O (R01325, EC 4.2.1.3). Catalysed by aconitate hydratase 2 / 2-methylisocitrate dehydratase: NIES3275_00420. Then: Isocitrate <=> cis-Aconitate + H2O (R01900, EC 4.2.1.3). Catalysed by aconitate hydratase 2 / 2-methylisocitrate dehydratase: NIES3275_00420. Alternatively: Citrate <=> Isocitrate (R01324, EC 4.2.1.3). Catalysed by aconitate hydratase 2 / 2-methylisocitrate dehydratase: NIES3275_00420.
(3) Isocitrate => 2-Oxoglutarate. Isocitrate + NADP+ <=> Oxalosuccinate + NADPH + H+ (R01899, EC 1.1.1.42). Catalysed by isocitrate dehydrogenase: icd (NIES3275_49450). Then: Oxalosuccinate <=> 2-Oxoglutarate + CO2 (R00268, EC 1.1.1.42). Catalysed by isocitrate dehydrogenase: icd. Alternatively: Isocitrate + NADP+ <=> 2-Oxoglutarate + CO2 + NADPH + H+ (R00267, EC 1.1.1.42). Catalysed by isocitrate dehydrogenase: icd.

[Proline biosynthesis, glutamate => proline (module M00015, complete in this genome)]
(1) L-Glutamate => L-Glutamyl 5-phosphate. ATP + L-Glutamate <=> ADP + L-Glutamyl 5-phosphate (R00239, EC 2.7.2.11). Catalysed by glutamate 5-kinase: NIES3275_29770.
(2) L-Glutamyl 5-phosphate => L-Glutamate 5-semialdehyde. L-Glutamate 5-semialdehyde + Orthophosphate + NADP+ <=> L-Glutamyl 5-phosphate + NADPH + H+ (R03313, EC 1.2.1.41). Catalysed by glutamate-5-semialdehyde dehydrogenase: NIES3275_25130, NIES3275_51860.
(3) L-Glutamate 5-semialdehyde => (S)-1-Pyrroline-5-carboxylate. L-Glutamate 5-semialdehyde <=> (S)-1-Pyrroline-5-carboxylate + H2O (R03314). Non-enzymatic.
(4) (S)-1-Pyrroline-5-carboxylate => L-Proline. L-Proline + NADP+ <=> (S)-1-Pyrroline-5-carboxylate + NADPH + H+ (R01251, EC 1.5.1.2). Catalysed by pyrroline-5-carboxylate reductase: NIES3275_24050.

[Arginine biosynthesis, ornithine => arginine (module M00844, complete in this genome)]
(1) Carbamoyl phosphate + L-Ornithine => L-Citrulline. Carbamoyl phosphate + L-Ornithine <=> Orthophosphate + L-Citrulline (R01398, EC 2.1.3.3). Catalysed by ornithine carbamoyltransferase: NIES3275_20140.
(2) L-Citrulline + L-Aspartate => N-(L-Arginino)succinate. ATP + L-Citrulline + L-Aspartate <=> AMP + Diphosphate + N-(L-Arginino)succinate (R01954, EC 6.3.4.5). Catalysed by argininosuccinate synthase: NIES3275_62410.
(3) N-(L-Arginino)succinate => L-Arginine + Fumarate. N-(L-Arginino)succinate <=> Fumarate + L-Arginine (R01086, EC 4.3.2.1). Catalysed by argininosuccinate lyase: NIES3275_37440.

[Cysteine biosynthesis, serine => cysteine (module M00021, complete in this genome)]
(1) L-Serine => O-Acetyl-L-serine. L-Serine + Acetyl-CoA <=> O-Acetyl-L-serine + CoA (R00586, EC 2.3.1.30). Catalysed by serine O-acetyltransferase: NIES3275_22760, NIES3275_27320, NIES3275_43270.
(2) O-Acetyl-L-serine + Hydrogen sulfide => L-Cysteine. O-Acetyl-L-serine + Hydrogen sulfide <=> L-Cysteine + Acetate (R00897, EC 2.5.1.47). Catalysed by cysteine synthase: NIES3275_07730, NIES3275_21010, NIES3275_22780, NIES3275_42070.

[Valine/isoleucine biosynthesis, pyruvate => valine / 2-oxobutanoate => isoleucine (module M00019, partly present)]
(1) Pyruvate => (S)-2-Acetolactate. (S)-2-Acetolactate + CO2 <=> 2 Pyruvate (R00226, EC 2.2.1.6). Catalysed by acetolactate synthase I/II/III large subunit: NIES3275_47180, NIES3275_53700; acetolactate synthase I/III small subunit: ilvH (NIES3275_37910).
(2) (S)-2-Acetolactate <=> 3-Hydroxy-3-methyl-2-oxobutanoic acid (R05071, EC 1.1.1.86). Catalysed by ketol-acid reductoisomerase: NIES3275_09430.
(3) 3-Hydroxy-3-methyl-2-oxobutanoic acid => (R)-2,3-Dihydroxy-3-methylbutanoate. (R)-2,3-Dihydroxy-3-methylbutanoate + NADP+ <=> 3-Hydroxy-3-methyl-2-oxobutanoic acid + NADPH + H+ (R04440, EC 1.1.1.86). Catalysed by ketol-acid reductoisomerase: NIES3275_09430.
  Alternative to steps 2-3: (S)-2-Acetolactate => (R)-2,3-Dihydroxy-3-methylbutanoate. (R)-2,3-Dihydroxy-3-methylbutanoate + NADP+ <=> (S)-2-Acetolactate + NADPH + H+ (R04439, EC 1.1.1.86). Catalysed by ketol-acid reductoisomerase: NIES3275_09430.
(4) (R)-2,3-Dihydroxy-3-methylbutanoate => 3-Methyl-2-oxobutanoic acid. (R)-2,3-Dihydroxy-3-methylbutanoate <=> 3-Methyl-2-oxobutanoic acid + H2O (R04441, EC 4.2.1.9). Catalysed by dihydroxy-acid dehydratase: NIES3275_30920, NIES3275_46960.
(5) 3-Methyl-2-oxobutanoic acid <=> L-Valine. Reaction R01214.
(6) New starting compound: 2-Oxobutanoate => (S)-2-Aceto-2-hydroxybutanoate. Pyruvate + 2-Oxobutanoate <=> (S)-2-Aceto-2-hydroxybutanoate + CO2 (R08648, EC 2.2.1.6). Catalysed by acetolactate synthase I/II/III large subunit: NIES3275_47180, NIES3275_53700; acetolactate synthase I/III small subunit: ilvH.
(7) (S)-2-Aceto-2-hydroxybutanoate <=> (R)-3-Hydroxy-3-methyl-2-oxopentanoate (R05069, EC 1.1.1.86). Catalysed by ketol-acid reductoisomerase: NIES3275_09430.
(8) (R)-3-Hydroxy-3-methyl-2-oxopentanoate => (R)-2,3-Dihydroxy-3-methylpentanoate. (R)-2,3-Dihydroxy-3-methylpentanoate + NADP+ <=> (R)-3-Hydroxy-3-methyl-2-oxopentanoate + NADPH + H+ (R05068, EC 1.1.1.86). Catalysed by ketol-acid reductoisomerase: NIES3275_09430.
(9) (R)-2,3-Dihydroxy-3-methylpentanoate => (S)-3-Methyl-2-oxopentanoic acid. (R)-2,3-Dihydroxy-3-methylpentanoate <=> (S)-3-Methyl-2-oxopentanoic acid + H2O (R05070, EC 4.2.1.9). Catalysed by dihydroxy-acid dehydratase: NIES3275_30920, NIES3275_46960.
(10) (S)-3-Methyl-2-oxopentanoic acid <=> L-Isoleucine. Reaction R02199.

[Histidine biosynthesis, PRPP => histidine (module M00026, partly present)]
(1) 5-Phospho-alpha-D-ribose 1-diphosphate => 1-(5-Phospho-D-ribosyl)-ATP. 1-(5-Phospho-D-ribosyl)-ATP + Diphosphate <=> ATP + 5-Phospho-alpha-D-ribose 1-diphosphate (R01071, EC 2.4.2.17). Catalysed by ATP phosphoribosyltransferase: NIES3275_53390.
(2) 1-(5-Phospho-D-ribosyl)-ATP => Phosphoribosyl-AMP. 1-(5-Phospho-D-ribosyl)-ATP + H2O <=> Phosphoribosyl-AMP + Diphosphate (R04035, EC 3.6.1.31). Catalysed by phosphoribosyl-AMP cyclohydrolase / phosphoribosyl-ATP pyrophosphohydrolase: NIES3275_47110.
(3) Phosphoribosyl-AMP => 5-(5-Phospho-D-ribosylaminoformimino)-1-(5-phosphoribosyl)-imidazole-4-carboxamide. Phosphoribosyl-AMP + H2O <=> 5-(5-Phospho-D-ribosylaminoformimino)-1-(5-phosphoribosyl)-imidazole-4-carboxamide (R04037, EC 3.5.4.19). Catalysed by phosphoribosyl-AMP cyclohydrolase / phosphoribosyl-ATP pyrophosphohydrolase: NIES3275_47110.
(4) 5-(5-Phospho-D-ribosylaminoformimino)-1-(5-phosphoribosyl)-imidazole-4-carboxamide <=> N-(5'-Phospho-D-1'-ribulosylformimino)-5-amino-1-(5''-phospho-D-ribosyl)-4-imidazolecarboxamide (R04640, EC 5.3.1.16). Catalysed by phosphoribosylformimino-5-aminoimidazole carboxamide ribotide isomerase: hisA (NIES3275_61370).
(5) N-(5'-Phospho-D-1'-ribulosylformimino)-5-amino-1-(5''-phospho-D-ribosyl)-4-imidazolecarboxamide => D-erythro-1-(Imidazol-4-yl)glycerol 3-phosphate. N-(5'-Phospho-D-1'-ribulosylformimino)-5-amino-1-(5''-phospho-D-ribosyl)-4-imidazolecarboxamide + L-Glutamine <=> D-erythro-1-(Imidazol-4-yl)glycerol 3-phosphate + 1-(5'-Phosphoribosyl)-5-amino-4-imidazolecarboxamide + L-Glutamate (R04558, EC 4.3.2.10). Catalysed by imidazole glycerol-phosphate synthase subunit HisF: NIES3275_62890; imidazole glycerol-phosphate synthase subunit HisH: NIES3275_05160.
(6) D-erythro-1-(Imidazol-4-yl)glycerol 3-phosphate => 3-(Imidazol-4-yl)-2-oxopropyl phosphate. D-erythro-1-(Imidazol-4-yl)glycerol 3-phosphate <=> 3-(Imidazol-4-yl)-2-oxopropyl phosphate + H2O (R03457, EC 4.2.1.19). Catalysed by imidazoleglycerol-phosphate dehydratase: NIES3275_54780.
(7) 3-(Imidazol-4-yl)-2-oxopropyl phosphate => L-Histidinol phosphate. L-Histidinol phosphate + 2-Oxoglutarate <=> 3-(Imidazol-4-yl)-2-oxopropyl phosphate + L-Glutamate (R03243, EC 2.6.1.9). Catalysed by histidinol-phosphate aminotransferase: NIES3275_17140, NIES3275_64030.
(8) L-Histidinol phosphate => L-Histidinol. Reaction R03013.
(9) L-Histidinol => L-Histidinal. L-Histidinol + NAD+ <=> L-Histidinal + NADH + H+ (R03012, EC 1.1.1.23). Catalysed by histidinol dehydrogenase: hisD (NIES3275_19070), NIES3275_35870.
(10) L-Histidinal => L-Histidine. L-Histidinal + H2O + NAD+ <=> L-Histidine + NADH + H+ (R01163, EC 1.1.1.23). Catalysed by histidinol dehydrogenase: hisD, NIES3275_35870.

[Methionine biosynthesis, aspartate => homoserine => methionine (module M00017, partly present)]
(1) L-Aspartate => 4-Phospho-L-aspartate. Reaction R00480 (NIES3275_68200), as in step 1 of module M00527.
(2) 4-Phospho-L-aspartate => L-Aspartate 4-semialdehyde. Reaction R02291 (NIES3275_29440), as in step 2 of module M00527.
(3) L-Aspartate 4-semialdehyde => L-Homoserine. Reaction R01773 (NIES3275_49520), as in step 3 of module M00018. Alternatively: Reaction R01775 (NIES3275_49520), as in step 3 of module M00018.
(4) L-Homoserine => O-Succinyl-L-homoserine. Succinyl-CoA + L-Homoserine <=> CoA + O-Succinyl-L-homoserine (R01777, EC 2.3.1.46). Catalysed by homoserine O-acetyltransferase/O-succinyltransferase: NIES3275_31380.
(5) O-Succinyl-L-homoserine => L-Cystathionine. Reaction R03260.
(6) From the product of step 3: L-Homoserine => O-Phospho-L-homoserine. Reaction R01771 (NIES3275_14150), as in step 4 of module M00018.
(7) O-Phospho-L-homoserine => L-Cystathionine. Reaction R13363.
(8) L-Cystathionine => L-Homocysteine. Reaction R01286.
(9) L-Homocysteine => L-Methionine. 5-Methyltetrahydrofolate + L-Homocysteine <=> Tetrahydrofolate + L-Methionine (R00946, EC 2.1.1.13). Catalysed by 5-methyltetrahydrofolate--homocysteine methyltransferase: NIES3275_46330.

[Shikimate pathway, phosphoenolpyruvate + erythrose-4P => chorismate (module M00022, partly present)]
(1) Phosphoenolpyruvate + D-Erythrose 4-phosphate => 2-Dehydro-3-deoxy-D-arabino-heptonate 7-phosphate. Phosphoenolpyruvate + D-Erythrose 4-phosphate + H2O <=> 2-Dehydro-3-deoxy-D-arabino-heptonate 7-phosphate + Orthophosphate (R01826, EC 2.5.1.54). Catalysed by 3-deoxy-7-phosphoheptulonate synthase: NIES3275_19020; 3-deoxy-7-phosphoheptulonate synthase: NIES3275_15760, NIES3275_25930.
(2) 2-Dehydro-3-deoxy-D-arabino-heptonate 7-phosphate => 3-Dehydroquinate. 2-Dehydro-3-deoxy-D-arabino-heptonate 7-phosphate <=> 3-Dehydroquinate + Orthophosphate (R03083, EC 4.2.3.4). Catalysed by 3-dehydroquinate synthase: NIES3275_69840.
(3) 3-Dehydroquinate => 3-Dehydroshikimate. 3-Dehydroquinate <=> 3-Dehydroshikimate + H2O (R03084, EC 4.2.1.10). Catalysed by 3-dehydroquinate dehydratase II: NIES3275_44590.
(4) 3-Dehydroshikimate => Shikimate. Reaction R02413.
(5) Shikimate => Shikimate 3-phosphate. ATP + Shikimate <=> ADP + Shikimate 3-phosphate (R02412, EC 2.7.1.71). Catalysed by shikimate kinase: NIES3275_64090.
(6) Shikimate 3-phosphate => 5-O-(1-Carboxyvinyl)-3-phosphoshikimate. Phosphoenolpyruvate + Shikimate 3-phosphate <=> Orthophosphate + 5-O-(1-Carboxyvinyl)-3-phosphoshikimate (R03460, EC 2.5.1.19). Catalysed by 3-phosphoshikimate 1-carboxyvinyltransferase: NIES3275_64560.
(7) 5-O-(1-Carboxyvinyl)-3-phosphoshikimate => Chorismate. 5-O-(1-Carboxyvinyl)-3-phosphoshikimate <=> Chorismate + Orthophosphate (R01714, EC 4.2.3.5). Catalysed by chorismate synthase: NIES3275_46860.

[Phenylalanine biosynthesis, chorismate => phenylpyruvate => phenylalanine (module M00024, partly present)]
(1) Chorismate <=> Prephenate (R01715, EC 5.4.99.5). Catalysed by chorismate mutase: NIES3275_62300.
(2) Prephenate => Phenylpyruvate. Prephenate <=> Phenylpyruvate + H2O + CO2 (R01373, EC 4.2.1.51). Catalysed by prephenate dehydratase: NIES3275_38170.
(3) Phenylpyruvate => L-Phenylalanine. L-Phenylalanine + 2-Oxoglutarate <=> Phenylpyruvate + L-Glutamate (R00694, EC 2.6.1.1, 2.6.1.9). Catalysed by aspartate aminotransferase: NIES3275_10760; histidinol-phosphate aminotransferase: NIES3275_17140, NIES3275_64030.

[Isoleucine biosynthesis, pyruvate => 2-oxobutanoate (module M00535, partly present)]
(1) Pyruvate => (R)-2-Methylmalate. Reaction R07399.
(2) (R)-2-Methylmalate => 2-Methylmaleate. (R)-2-Methylmalate <=> 2-Methylmaleate + H2O (R03896, EC 4.2.1.35). Catalysed by 3-isopropylmalate/(R)-2-methylmalate dehydratase large subunit: NIES3275_53610; 3-isopropylmalate/(R)-2-methylmalate dehydratase small subunit: NIES3275_53600.
(3) 2-Methylmaleate => D-erythro-3-Methylmalate. 2-Methylmaleate + H2O <=> D-erythro-3-Methylmalate (R03898, EC 4.2.1.35). Catalysed by 3-isopropylmalate/(R)-2-methylmalate dehydratase large subunit: NIES3275_53610; 3-isopropylmalate/(R)-2-methylmalate dehydratase small subunit: NIES3275_53600.
(4) D-erythro-3-Methylmalate => 2-Oxobutanoate. 2-Oxobutanoate + CO2 + NADH + H+ <=> D-erythro-3-Methylmalate + NAD+ (R00994, EC 1.1.1.85). Catalysed by 3-isopropylmalate dehydrogenase: NIES3275_69020.

[Serine biosynthesis, glycerate-3P => serine (module M00020, partly present)]
(1) 3-Phospho-D-glycerate <=> 3-Phosphonooxypyruvate. 3-Phospho-D-glycerate + NAD+ <=> 3-Phosphonooxypyruvate + NADH + H+ (R01513, EC 1.1.1.95). Catalysed by D-3-phosphoglycerate dehydrogenase / 2-oxoglutarate reductase: NIES3275_69290.
(2) 3-Phosphonooxypyruvate <=> O-Phospho-L-serine. O-Phospho-L-serine + 2-Oxoglutarate <=> 3-Phosphonooxypyruvate + L-Glutamate (R04173, EC 2.6.1.52). Catalysed by phosphoserine aminotransferase: NIES3275_41860.
(3) O-Phospho-L-serine => L-Serine. Reaction R00582.

[Formaldehyde assimilation, ribulose monophosphate pathway (module M00345, partly present)]
(1) D-Ribulose 5-phosphate + Formaldehyde <=> D-arabino-Hex-3-ulose 6-phosphate. Reaction R05338.
(2) D-arabino-Hex-3-ulose 6-phosphate <=> D-Fructose 6-phosphate. Reaction R05339.
(3) D-Fructose 6-phosphate <=> D-Fructose 1,6-bisphosphate. ATP + D-Fructose 6-phosphate <=> ADP + D-Fructose 1,6-bisphosphate (R00756, EC 2.7.1.11). Catalysed by ATP-dependent phosphofructokinase / diphosphate-dependent phosphofructokinase: NIES3275_01070, NIES3275_74660.
(4) D-Fructose 1,6-bisphosphate <=> D-Glyceraldehyde 3-phosphate. D-Fructose 1,6-bisphosphate <=> Glycerone phosphate + D-Glyceraldehyde 3-phosphate (R01068, EC 4.1.2.13). Catalysed by fructose-bisphosphate aldolase, class II: NIES3275_19080; fructose-bisphosphate aldolase, class I: NIES3275_02870.

[Further reactions]
  N-Succinyl-2-L-amino-6-oxoheptanedioate => N-Succinyl-LL-2,6-diaminoheptanedioate. N-Succinyl-LL-2,6-diaminoheptanedioate + 2-Oxoglutarate <=> N-Succinyl-2-L-amino-6-oxoheptanedioate + L-Glutamate (R04475, EC 2.6.1.17). Catalysed by acetylornithine/N-succinyldiaminopimelate aminotransferase: NIES3275_50990.
  L-Threonine => 2-Oxobutanoate. L-Threonine <=> 2-Oxobutanoate + Ammonia (R00996, EC 4.3.1.19). Catalysed by threonine dehydratase: NIES3275_14860.
  L-Methionine => S-Adenosyl-L-methionine. Orthophosphate + Diphosphate + S-Adenosyl-L-methionine <=> ATP + L-Methionine + H2O (R00177, EC 2.5.1.6). Catalysed by S-adenosylmethionine synthetase: NIES3275_49560.
  3-(4-Hydroxyphenyl)pyruvate => L-Tyrosine. L-Tyrosine + 2-Oxoglutarate <=> 3-(4-Hydroxyphenyl)pyruvate + L-Glutamate (R00734, EC 2.6.1.1, 2.6.1.9). Catalysed by aspartate aminotransferase: NIES3275_10760; histidinol-phosphate aminotransferase: NIES3275_17140, NIES3275_64030.
  L-Arogenate => L-Phenylalanine. L-Arogenate <=> L-Phenylalanine + H2O + CO2 (R00691, EC 4.2.1.51). Catalysed by prephenate dehydratase: NIES3275_38170.
  D-Ribose 5-phosphate => 5-Phospho-alpha-D-ribose 1-diphosphate. ATP + D-Ribose 5-phosphate <=> AMP + 5-Phospho-alpha-D-ribose 1-diphosphate (R01049, EC 2.7.6.1). Catalysed by ribose-phosphate pyrophosphokinase: NIES3275_55120.
  3-Methyl-2-oxobutanoic acid => alpha-Isopropylmalate. alpha-Isopropylmalate + CoA <=> Acetyl-CoA + 3-Methyl-2-oxobutanoic acid + H2O (R01213, EC 2.3.3.13). Catalysed by 2-isopropylmalate synthase: NIES3275_08670, NIES3275_24900.
  alpha-Isopropylmalate => (2R,3S)-3-Isopropylmalate. (2R,3S)-3-Isopropylmalate <=> alpha-Isopropylmalate (R10170, EC 4.2.1.33). Catalysed by 3-isopropylmalate/(R)-2-methylmalate dehydratase large subunit: NIES3275_53610; 3-isopropylmalate/(R)-2-methylmalate dehydratase small subunit: NIES3275_53600.
  (2R,3S)-3-Isopropylmalate => 4-Methyl-2-oxopentanoate. (2R,3S)-3-Isopropylmalate + NAD+ <=> 4-Methyl-2-oxopentanoate + CO2 + NADH + H+ (R10052, EC 1.1.1.85). Catalysed by 3-isopropylmalate dehydrogenase: NIES3275_69020.
  L-Aspartate <=> Oxaloacetate. L-Aspartate + 2-Oxoglutarate <=> Oxaloacetate + L-Glutamate (R00355, EC 2.6.1.1). Catalysed by aspartate aminotransferase: NIES3275_10760.
  L-Aspartate => L-Asparagine. ATP + L-Aspartate + L-Glutamine + H2O <=> AMP + Diphosphate + L-Asparagine + L-Glutamate (R00578, EC 6.3.5.4). Catalysed by asparagine synthase (glutamine-hydrolysing): NIES3275_40750.
  L-Glutamate => L-Glutamine. ATP + L-Glutamate + Ammonia <=> ADP + Orthophosphate + L-Glutamine (R00253, EC 6.3.1.2). Catalysed by glutamine synthetase: NIES3275_16700, NIES3275_74900.
  L-Threonine <=> Glycine. L-Threonine <=> Glycine + Acetaldehyde (R00751, EC 4.1.2.48). Catalysed by threonine aldolase: NIES3275_39510.
  Glycine <=> L-Serine. 5,10-Methylenetetrahydrofolate + Glycine + H2O <=> Tetrahydrofolate + L-Serine (R00945, EC 2.1.2.1). Catalysed by glycine hydroxymethyltransferase: NIES3275_62490.
  L-Serine => Pyruvate. L-Serine <=> Pyruvate + Ammonia (R00220, EC 4.3.1.19). Catalysed by threonine dehydratase: NIES3275_14860.
  (S)-1-Pyrroline-5-carboxylate => L-Proline. L-Proline + NAD+ <=> (S)-1-Pyrroline-5-carboxylate + NADH + H+ (R01248, EC 1.5.1.2). Catalysed by pyrroline-5-carboxylate reductase: NIES3275_24050.
  O-Phospho-L-serine => L-Cysteine. O-Phospho-L-serine + Hydrogen sulfide <=> L-Cysteine + Orthophosphate (R07274, EC 2.5.1.47). Catalysed by cysteine synthase: NIES3275_07730, NIES3275_21010, NIES3275_22780, NIES3275_42070.
  L-Histidinol => L-Histidine. L-Histidinol + 2 NAD+ + H2O <=> L-Histidine + 2 NADH + 2 H+ (R01158, EC 1.1.1.23). Catalysed by histidinol dehydrogenase: hisD, NIES3275_35870.

[Modules complete in this genome]
  Lysine biosynthesis, DAP aminotransferase pathway, aspartate => lysine (M00527)
  Cysteine biosynthesis, serine => cysteine (M00021)
  Tryptophan biosynthesis, chorismate => tryptophan (M00023)
  Ornithine biosynthesis, glutamate => ornithine (M00028)
  Citrate cycle, first carbon oxidation, oxaloacetate => 2-oxoglutarate (M00010)
  Glycolysis, core module involving three-carbon compounds (M00002)
  PRPP biosynthesis, ribose-5P => PRPP (M00005)
  Pentose phosphate pathway, non-oxidative phase, fructose-6P => ribose-5P (M00007)
  Proline biosynthesis, glutamate => proline (M00015)
  Threonine biosynthesis, aspartate => homoserine => threonine (M00018)
  Leucine biosynthesis, 2-oxoisovalerate => 2-oxoisocaproate (M00432)
  Arginine biosynthesis, ornithine => arginine (M00844)
